pentose phosphate pathway (non-oxidative branch) II in an organism or community that the file does not name
Subsystem of C_acetobutylicum (DriesClose/Validation-PaRMMoSaHN), a genome-scale metabolic model of an organism or community that the file does not name. It holds 19 reactions and 8 genes.

reaction | equation | compartment | EC | gene rule | PMID
diphosphate:D-fructose-6-phosphate 1-phosphotransferase | PPi + D-fructose-6-phosphate -> Phosphate + H+ + D-fructose-1,6-bisphosphate | cytosol | 2.7.1.90 | BCPNCO_02825 | -
D-fructose-1,6-bisphosphate D-glyceraldehyde-3-phosphate-lyase (glycerone-phosphate-forming) | D-fructose-1,6-bisphosphate <-> Glycerone-phosphate + Glyceraldehyde3-phosphate | cytosol | 4.1.2.13, 4.1.2.7 | BCPNCO_04390 or BCPNCO_15090 or BCPNCO_19440 | -
Sedoheptulose 1,7-bisphosphate D-glyceraldehyde-3-phosphate-lyase | Sedoheptulose 1,7-bisphosphate <-> Glycerone-phosphate + D-Erythrose4-phosphate | cytosol | 4.1.2.13, 4.1.2.7 | BCPNCO_04390 or BCPNCO_15090 or BCPNCO_19440 | -
D-Fructose 1-phosphate D-glyceraldehyde-3-phosphate-lyase | D-fructose-1-phosphate <-> Glycerone-phosphate + D-Glyceraldehyde | cytosol | 4.1.2.13, 4.1.2.7 | BCPNCO_04390 or BCPNCO_15090 or BCPNCO_19440 | -
beta-D-fructose-1,6-bisphosphate D-glyceraldehyde-3-phosphate-lyase (glycerone-phosphate-forming) | 1,6-di-O-phosphonato-beta-D-fructofuranose <-> Glycerone-phosphate + Glyceraldehyde3-phosphate | cytosol | 4.1.2.13, 4.1.2.7 | BCPNCO_04390 or BCPNCO_15090 or BCPNCO_19440 | -
D-Fructose 6-phosphate:D-glyceraldehyde-3-phosphate glycolaldehyde transferase | D-fructose-6-phosphate + Glyceraldehyde3-phosphate <-> D-Xylulose5-phosphate + D-Erythrose4-phosphate | cytosol | 2.2.1.1 | BCPNCO_04985 or BCPNCO_07055 | -
D-Ribulose-5-phosphate 3-epimerase | D-Ribulose5-phosphate <-> D-Xylulose5-phosphate | cytosol | 5.1.3.1 | BCPNCO_08930 | -
Sedoheptulose-7-phosphate:D-glyceraldehyde-3-phosphate glycolaldehyde transferase | Glyceraldehyde3-phosphate + Sedoheptulose7-phosphate <-> ribose-5-phosphate + D-Xylulose5-phosphate | cytosol | 2.2.1.1 | BCPNCO_04985 or BCPNCO_07055 | -
D-ribose-5-phosphate aldose-ketose-isomerase | ribose-5-phosphate <-> D-Ribulose5-phosphate | cytosol | 5.3.1.6 | BCPNCO_14740 | -
D-ribose-5-phosphate aldose-ketose-isomerase | alpha-D-Ribose 5-phosphate <-> D-Ribulose5-phosphate | cytosol | 5.3.1.6 | BCPNCO_14740 | -
sedoheptulose-7-phosphate:D-glyceraldehyde-3-phosphate glycolaldehydetransferase | ribose-5-phosphate + Aminofructose 6-phosphate <-> Sedoheptulose7-phosphate + Iminoerythrose 4-phosphate | cytosol | 2.2.1.1 | BCPNCO_04985 or BCPNCO_07055 | -
D-Sedoheptulose-7-phosphate:thiamin diphosphate glycolaldehydetransferase | TPP + Sedoheptulose7-phosphate <-> ribose-5-phosphate + 2-(1,2-Dihydroxyethyl)-TPP | cytosol | 2.2.1.1 | BCPNCO_04985 or BCPNCO_07055 | -
D-xylulose-5-phosphate:thiamin diphosphate glycolaldehydetransferase | TPP + D-Xylulose5-phosphate <-> Glyceraldehyde3-phosphate + 2-(1,2-Dihydroxyethyl)-TPP | cytosol | 2.2.1.1 | BCPNCO_04985 or BCPNCO_07055 | -
Sedoheptulose-7-phosphate:D-glyceraldehyde-3-phosphate glycolaldehyde transferase | Glyceraldehyde3-phosphate + Sedoheptulose7-phosphate <-> D-Xylulose5-phosphate + alpha-D-Ribose 5-phosphate | cytosol | 2.2.1.1 | BCPNCO_04985 or BCPNCO_07055 | -
beta-D-Fructose 6-phosphate:D-glyceraldehyde-3-phosphate glycolaldehyde transferase | Glyceraldehyde3-phosphate + 6-O-phosphonato-beta-D-fructofuranose <-> D-Xylulose5-phosphate + D-Erythrose4-phosphate | cytosol | 2.2.1.1 | BCPNCO_04985 or BCPNCO_07055 | -
sedoheptulose-7-phosphate:D-glyceraldehyde-3-phosphate glycolaldehydetransferase | Aminofructose 6-phosphate + alpha-D-Ribose 5-phosphate <-> Sedoheptulose7-phosphate + Iminoerythrose 4-phosphate | cytosol | 2.2.1.1 | BCPNCO_04985 or BCPNCO_07055 | -
D-Sedoheptulose-7-phosphate:thiamin diphosphate glycolaldehydetransferase | TPP + Sedoheptulose7-phosphate <-> 2-(1,2-Dihydroxyethyl)-TPP + alpha-D-Ribose 5-phosphate | cytosol | 2.2.1.1 | BCPNCO_04985 or BCPNCO_07055 | -
diphosphate:beta-D-fructose-6-phosphate 1-phosphotransferase | PPi + 6-O-phosphonato-beta-D-fructofuranose -> Phosphate + H+ + 1,6-di-O-phosphonato-beta-D-fructofuranose | cytosol | 2.7.1.90 | BCPNCO_02825 | -
Ribulose Phosphate 3 Epimerase | L-ribulose-5-phosphate <-> L-Xylulose 5-phosphate | cytosol | 5.1.3.1 | BCPNCO_08930 | -

Genes: BCPNCO_02825, BCPNCO_14740, BCPNCO_04985, BCPNCO_07055, BCPNCO_04390, BCPNCO_15090, BCPNCO_19440, BCPNCO_08930